One subsystem of model_bm_6 (elifesciences-publications/Brugia_metabolic_network), a genome-scale metabolic model of an organism or community that the file does not name: 5 reactions.
The model file names no subsystems; reactions are grouped by the subsystem or pathway that their identifiers have in BiGG, VMH, KEGG or MetaCyc, so a group may be only a fragment of its pathway.

1. ATP:thiamine diphosphotransferase
   ATP + Thiamine -> AMP + Thiamin diphosphate + H+  (cytosol)

2. ATP:thiamine-diphosphate phosphotransferase
   ATP + Thiamin diphosphate -> ADP + Thiamin triphosphate  (cytosol)

3. 1-Deoxy-D-xylulose-5-phosphate pyruvate-lyase (carboxylating)
   Pyruvate + D-Glyceraldehyde 3-phosphate -> CO2 + 1-Deoxy-D-xylulose 5-phosphate  (compartment w)

4. L-cysteine:[ThiI] sulfurtransferase
   L-Cysteine + [Enzyme]-cysteine -> L-Alanine + [Enzyme]-S-sulfanylcysteine  (cytosol)

5. L-cysteine:[ThiI] sulfurtransferase
   L-Cysteine + [Enzyme]-cysteine -> L-Alanine + [Enzyme]-S-sulfanylcysteine  (compartment w)

Subsystem: Thiamine metabolism